Reactions with no subsystem in Limosilactobacillus reuteri (part 2 of 2)
Subsystem of Lactobacillus reuteri strain KLR2008 (Tjmoutinho/Lactobacillus), a genome-scale metabolic model of Limosilactobacillus reuteri. It holds 276 reactions and 194 genes.

reaction | equation | compartment | EC | gene rule | PMID
ADP:D-fructose-6-phosphate 1-phosphotransferase | ADP + D-fructose-6-phosphate <=> AMP + 2 H+ + D-fructose-1,6-bisphosphate | cytosol | 2.7.1.146 | 1598_._305_._peg_._105 or 1598_._305_._peg_._509 | -
CTP:D-fructose-6-phosphate 1-phosphotransferase | CTP + D-fructose-6-phosphate <=> H+ + CDP + D-fructose-1,6-bisphosphate | cytosol | 2.7.1.11 | 1598_._305_._peg_._1768 or 1598_._305_._peg_._512 | -
D-glucose-6-phosphate aldose-ketose-isomerase | D-glucose-6-phosphate <=> D-fructose-6-phosphate | cytosol | 5.3.1.9 | 1598_._305_._peg_._121 | -
Maltodextrin glucosidase (maltoheptaose) | H2O + Maltoheptaose <=> D-Glucose + Maltohexaose | cytosol | - | 1598_._305_._peg_._1159 | -
ATP:nucleoside-phosphate phosphotransferase | ATP + Nucleoside phosphate <=> ADP + NDP | cytosol | 2.7.4.4 | 1598_._305_._peg_._1053 or 1598_._305_._peg_._570 | -
myristoyl-lipoteichoic acid synthesis (n=24), unlinked, D-alanine substituted | 24 ATP + 24 D-Alanine + Myristoyllipoteichoic acid (n=24), linked, unsubstituted => 24 PPi + 24 AMP + 50 H+ + Myristoyllipoteichoic acid (n=24), linked, D-alanine substituted | cytosol | - | 1598_._305_._peg_._1888 | -
L-Serine hydro-lyase (adding homocysteine) | L-Serine + Homocysteine <=> H2O + Cystathionine | cytosol | 4.2.1.22 | 1598_._305_._peg_._930 or 1598_._305_._peg_._930 | -
diacylglycerol kinase (n-C14:1) | ATP + 1,2-Diacyl-sn-glycerol ditetradec-7-enoyl <=> ADP + 1,2-ditetradec-7-enoyl-sn-glycerol 3-phosphate | cytosol | 2.7.1.107 | 1598_._305_._peg_._1492 | -
CDP-diacylglycerol synthetase (n-C14:1) | CTP + 1,2-ditetradec-7-enoyl-sn-glycerol 3-phosphate <=> PPi + H+ + CDP-1,2-ditetradec-7-enoylglycerol | cytosol | 2.7.7.41 | 1598_._305_._peg_._828 | -
O3-acetyl-L-serine:thiosulfate 2-amino-2-carboxyethyltransferase (reducing, L-cysteine-forming) | H2S2O3 + O-Acetyl-L-serine + trdrd => Acetate + H+ + Sulfite + L-Cysteine + trdox | cytosol | 2.5.1.47, 2.5.1.49 | 1598_._305_._peg_._701 | -
quinone reductase | NADH + H+ + 2-Demethylmenaquinone 8 => NAD + 2-Demethylmenaquinol 8 | cytosol | 1.6.5.2, 1.6.5.3 | 1598_._305_._peg_._1121 | -
rxn03185 | CMP-N-acetylneuraminate + GD1a <=> CMP + H+ + GT1b | cytosol | 2.4.99.8 | 1598_._305_._peg_._1058 | -
rxn02687 | NAD + (R)-Mandelate <=> NADH + H+ + Benzoylformate | cytosol | 1.1.1.379, 1.2.1.- | 1598_._305_._peg_._1532 | -
2-Aryl-2-methylmalonate carboxy-lyase | H+ + 2-Aryl-2-methylmalonate <=> CO2 + 2-Arylpropionate | cytosol | 4.1.1.76 | 1598_._305_._peg_._517 | -
ATP:sedoheptulose 1-phosphotransferase | ATP + Volemulose <=> ADP + Sedoheptulose 1-phosphate | cytosol | 2.7.1.3 | 1598_._305_._peg_._553 | -
reduced-riboflavin:NAD+ oxidoreductase | NADH + 2 H+ + Riboflavin <=> NAD + Reduced riboflavin | cytosol | 1.5.1.30, 1.5.1.41 | 1598_._305_._peg_._1061 | -
2-Acetolactate carboxy-lyase | H+ + ALCTT => CO2 + ACTN | cytosol | 4.1.1.5 | 1598_._305_._peg_._330 | -
NAD kinase (dTTP) | NAD + TTP <=> NADP + H+ + dTDP | cytosol | 2.7.1.23 | 1598_._305_._peg_._1951 | -
methionyl aminopeptidase | H2O + gly-pro-L => Glycine + L-Proline | cytosol | - | 1598_._305_._peg_._586 or 1598_._305_._peg_._1065 | -
lactate oxidation | L-Lactate + Ubiquinone-8 => Pyruvate + Ubiquinol-8 | cytosol | 1.1.2.3 | 1598_._305_._peg_._185 or 1598_._305_._peg_._496 or 1598_._305_._peg_._645 or 1598_._305_._peg_._663 | -
2-Acetolactate pyruvate-lyase (carboxylating) | TPP + ALCTT <=> Pyruvate + 2-Hydroxyethyl-ThPP | cytosol | 2.2.1.6 | 1598_._305_._peg_._331 | -
isopentadecanoyl-Diacylglycerol kinase | ATP + 1,2-Diisopentadecanoyl-sn-glycerol <=> ADP + 1,2-diisopentadecanoyl-sn-glycerol 3-phosphate | cytosol | 2.7.1.107 | 1598_._305_._peg_._1492 | -
isopentadecanoyl-phosphatidate cytidylyltransferase | CTP + 1,2-diisopentadecanoyl-sn-glycerol 3-phosphate <=> PPi + H+ + CDP-1,2-diisopentadecanoylglycerol | cytosol | 2.7.7.41 | 1598_._305_._peg_._828 | -
Biuret amidohydrolase | H2O + H+ + Biuret <=> CO2 + NH3 + Urea | cytosol | 3.5.1.84 | 1598_._305_._peg_._1575 or 1598_._305_._peg_._444 | -
diacylglycerol kinase (n-C18:1) | ATP + 1,2-Diacyl-sn-glycerol dioctadec-11-enoyl <=> ADP + 1,2-dioctadec-11-enoyl-sn-glycerol 3-phosphate | cytosol | 2.7.1.107 | 1598_._305_._peg_._1492 | -
CDP-diacylglycerol synthetase (n-C18:1) | CTP + 1,2-dioctadec-11-enoyl-sn-glycerol 3-phosphate <=> PPi + H+ + CDP-1,2-dioctadec-11-enoylglycerol | cytosol | 2.7.7.41 | 1598_._305_._peg_._828 | -
diacylglycerol kinase (n-C16:0) | ATP + 1,2-Diacyl-sn-glycerol dihexadecanoyl <=> ADP + 1,2-dihexadecanoyl-sn-glycerol 3-phosphate | cytosol | 2.7.1.107 | 1598_._305_._peg_._1492 | -
CDP-diacylglycerol synthetase (n-C16:0) | CTP + 1,2-dihexadecanoyl-sn-glycerol 3-phosphate <=> PPi + H+ + CDP-1,2-dihexadecanoylglycerol | cytosol | 2.7.7.41 | 1598_._305_._peg_._828 | -
isopentadecanoyl-lipoteichoic acid synthesis (n=24), unlinked, D-alanine substituted | 24 ATP + 24 D-Alanine + Isopentadecanoyllipoteichoic acid (n=24), linked, unsubstituted => 24 PPi + 24 AMP + 48 H+ + Isopentadecanoyllipoteichoic acid (n=24), linked, D-alanine substituted | cytosol | - | 1598_._305_._peg_._1888 | -
14-methyl-trans-pentadec-2-enoyl-ACP:NAD+ oxidoreductase (A-specific) | NADH + H+ + 14-methyl-trans-pentadec-2-enoyl-ACP => NAD + 14-methyl-pentadecanoyl-ACP | cytosol | 1.3.1.0 | 1598_._305_._peg_._1368 | -
Undecaprenyl-diphospho-N-acetylmuramoyl-(N-acetylglucosamine)- | ATP + NH3 + Undecaprenyl-diphospho-N-acetylmuramoyl-(N-acetylglucosamine)-L-alanyl-D-glutamyl-L-lysyl-D-alanyl-D-alanine => ADP + Phosphate + H+ + Undecaprenyl-diphospho-N-acetylmuramoyl-(N-acetylglucosamine)-L-alanyl-D-glutaminyl-L-lysyl-D-alanyl-D-alanine | cytosol | 6.3.1.2 | 1598_._305_._peg_._1082 | -
10-methyl-trans-undec-2-enoyl-ACP:NAD+ oxidoreductase (A-specific) | NADH + H+ + 10-methyl-trans-undec-2-enoyl-ACP => NAD + 10-methyl-undecanoyl-ACP | cytosol | 1.3.1.0 | 1598_._305_._peg_._1368 | -
10-methyl-undecanoyl-ACP:malonyl-[acyl-carrier-protein] C-acyltransferase (decarboxylating) | Malonyl-acyl-carrierprotein- + 10-methyl-undecanoyl-ACP => CO2 + ACP + 12-methyl-3-oxo-tridecanoyl-ACP | cytosol | 2.3.1.0 | 1598_._305_._peg_._1358 and 1598_._305_._peg_._1362 | -
6-methyl-trans-hept-2-enoyl-ACP:NAD+ oxidoreductase (A-specific) | NADH + H+ + 6-methyl-trans-hept-2-enoyl-ACP => NAD + 6-methyl-heptanoyl-ACP | cytosol | 1.3.1.0 | 1598_._305_._peg_._1368 | -
6-methyl-heptanoyl-ACP:malonyl-[acyl-carrier-protein] C-acyltransferase (decarboxylating) | Malonyl-acyl-carrierprotein- + 6-methyl-heptanoyl-ACP => CO2 + ACP + 8-methyl-3-oxo-nonanoyl-ACP | cytosol | 2.3.1.0 | 1598_._305_._peg_._1358 and 1598_._305_._peg_._1362 | -
guanylate kinase (GMP:dATP) | H+ + dATP + GMP <=> GDP + dADP | cytosol | - | 1598_._305_._peg_._1053 or 1598_._305_._peg_._570 | -
rxn03282 | NAD + 5beta-Cholestane-3alpha,7alpha,26-triol <=> NADH + H+ + 3alpha,7alpha-Dihydroxy-5beta-cholestan-26-al | cytosol | 1.1.1.1 | 1598_._305_._peg_._1804 or 1598_._305_._peg_._218 or 1598_._305_._peg_._978 | -
Isomaltose 6-alpha-D-glucanohydrolase | H2O + Brachiose => 2 D-Glucose | cytosol | 3.2.1.10 | 1598_._305_._peg_._1159 | -
RNA transcription | => RNA transcription | cytosol | - | 1598_._305_._peg_._1036 and 1598_._305_._peg_._1204 and 1598_._305_._peg_._1378 and 1598_._305_._peg_._1379 and 1598_._305_._peg_._1486 and 1598_._305_._peg_._164 and 1598_._305_._peg_._833 and 1598_._305_._peg_._982 and 1598_._305_._peg_._983 | -
N-Methylhexanamide amidohydrolase | H2O + N-Methylhexanamide <=> Methanamine + Hexanoate | cytosol | 3.5.1.39 | 1598_._305_._peg_._15 | -
alpha-D-Hexose 1-phosphate 1,6-phosphomutase | alpha-D-Hexose 1-phosphate <=> alpha-D-Hexose 6-phosphate | cytosol | 5.4.2.2 | 1598_._305_._peg_._859 | -
Acetyl-CoA:maltose O-acetyltransferase | Acetyl-CoA + Maltose => CoA + Acetyl-maltose | cytosol | 2.3.1.79 | 1598_._305_._peg_._528 | -
isotetradecanoyl-lipoteichoic acid synthesis (n=24), unlinked, D-alanine substituted | 24 ATP + 24 D-Alanine + Isotetradecanoyllipoteichoic acid (n=24), linked, unsubstituted => 24 PPi + 24 AMP + 48 H+ + Isotetradecanoyllipoteichoic acid (n=24), linked, D-alanine substituted | cytosol | - | 1598_._305_._peg_._1888 | -
aminopeptidase | H2O + Ala-Leu => L-Alanine + L-Leucine | cytosol | 3.4.13.18 | 1598_._305_._peg_._586 or 1598_._305_._peg_._1065 | -
Secondary_alcohol:NAD+ oxidoreductase | NAD + Secondary alcohol <=> NADH + H+ + Ketone | cytosol | 1.1.1.1 | 1598_._305_._peg_._1804 or 1598_._305_._peg_._218 or 1598_._305_._peg_._978 | -
myristoyl-lipoteichoic acid synthesis (n=24), linked, glucose substituted | 24 UDP-glucose + Myristoyllipoteichoic acid (n=24), linked, unsubstituted <=> 24 UDP + Myristoyllipoteichoic acid (n=24), linked, glucose substituted | cytosol | 2.4.1.52 | 1598_._305_._peg_._1162 | -
Protein biosynthesis | => Protein biosynthesis | cytosol | - | (1598_._305_._peg_._1015 or 1598_._305_._peg_._1191) and (1598_._305_._peg_._1091 or 1598_._305_._peg_._198) and 1598_._305_._peg_._1026 and 1598_._305_._peg_._1031 and 1598_._305_._peg_._1042 and 1598_._305_._peg_._1049 and 1598_._305_._peg_._1067 and 1598_._305_._peg_._1069 and 1598_._305_._peg_._1081 and 1598_._305_._peg_._1112 and 1598_._305_._peg_._1116 and 1598_._305_._peg_._1177 and 1598_._305_._peg_._1178 and 1598_._305_._peg_._1179 and 1598_._305_._peg_._1180 and 1598_._305_._peg_._1181 and 1598_._305_._peg_._1182 and 1598_._305_._peg_._1183 and 1598_._305_._peg_._1184 and 1598_._305_._peg_._1185 and 1598_._305_._peg_._1186 and 1598_._305_._peg_._1187 and 1598_._305_._peg_._1188 and 1598_._305_._peg_._1189 and 1598_._305_._peg_._1190 and 1598_._305_._peg_._1192 and 1598_._305_._peg_._1193 and 1598_._305_._peg_._1194 and 1598_._305_._peg_._1195 and 1598_._305_._peg_._1196 and 1598_._305_._peg_._1197 and 1598_._305_._peg_._1201 and 1598_._305_._peg_._1202 and 1598_._305_._peg_._1203 and 1598_._305_._peg_._1205 and 1598_._305_._peg_._1218 and 1598_._305_._peg_._1290 and 1598_._305_._peg_._1305 and 1598_._305_._peg_._1404 and 1598_._305_._peg_._1488 and 1598_._305_._peg_._1489 and 1598_._305_._peg_._1516 and 1598_._305_._peg_._1554 and 1598_._305_._peg_._165 and 1598_._305_._peg_._1687 and 1598_._305_._peg_._175 and 1598_._305_._peg_._177 and 1598_._305_._peg_._179 and 1598_._305_._peg_._1905 and 1598_._305_._peg_._1910 and 1598_._305_._peg_._1922 and 1598_._305_._peg_._1923 and 1598_._305_._peg_._195 and 1598_._305_._peg_._202 and 1598_._305_._peg_._208 and 1598_._305_._peg_._315 and 1598_._305_._peg_._429 and 1598_._305_._peg_._437 and 1598_._305_._peg_._438 and 1598_._305_._peg_._449 and 1598_._305_._peg_._459 and 1598_._305_._peg_._460 and 1598_._305_._peg_._494 and 1598_._305_._peg_._632 and 1598_._305_._peg_._635 and 1598_._305_._peg_._781 and 1598_._305_._peg_._782 and 1598_._305_._peg_._823 and 1598_._305_._peg_._916 and 1598_._305_._peg_._969 and 1598_._305_._peg_._986 and 1598_._305_._peg_._987 and 1598_._305_._peg_._994 and 1598_._305_._peg_._995 and 1598_._305_._peg_._996 | -
isohexadecanoyl-Diacylglycerol kinase | ATP + 1,2-Diisohexadecanoyl-sn-glycerol <=> ADP + 1,2-diisohexadecanoyl-sn-glycerol 3-phosphate | cytosol | 2.7.1.107 | 1598_._305_._peg_._1492 | -
isohexadecanoyl-phosphatidate cytidylyltransferase | CTP + 1,2-diisohexadecanoyl-sn-glycerol 3-phosphate <=> PPi + H+ + CDP-1,2-diisohexadecanoylglycerol | cytosol | 2.7.7.41 | 1598_._305_._peg_._828 | -
palmitoyl-lipoteichoic acid synthesis (n=24), unlinked, D-alanine substituted | 24 ATP + 24 D-Alanine + Palmitoyllipoteichoic acid (n=24), linked, unsubstituted => 24 PPi + 24 AMP + 48 H+ + Palmitoyllipoteichoic acid (n=24), linked, D-alanine substituted | cytosol | - | 1598_._305_._peg_._1888 | -
isohexadecanoyl-lipoteichoic acid synthesis (n=24), unlinked, D-alanine substituted | 24 ATP + 24 D-Alanine + Isohexadecanoyllipoteichoic acid (n=24), linked, unsubstituted => 24 PPi + 24 AMP + 48 H+ + Isohexadecanoyllipoteichoic acid (n=24), linked, D-alanine substituted | cytosol | - | 1598_._305_._peg_._1888 | -
Maltodextrin glucosidase (dextrin) | 5 H2O + Dextrin => 6 D-Glucose | cytosol | - | 1598_._305_._peg_._1159 | -
anteisopentadecanoyl-lipoteichoic acid synthesis (n=24), linked, glucose substituted | 24 UDP-glucose + Anteisopentadecanoyllipoteichoic acid (n=24), linked, unsubstituted <=> 24 UDP + Anteisopentadecanoyllipoteichoic acid (n=24), linked, glucose substituted | cytosol | 2.4.1.52 | 1598_._305_._peg_._1162 | -
UDPglucosamine 4-epimerase | UDP-glucosamine <=> UDP-galactosamine | cytosol | 5.1.3.16 | 1598_._305_._peg_._236 | -
O-Acylcarnitine acylhydrolase | H2O + O-Acylcarnitine <=> Carboxylic acid + H+ + Carnitine | cytosol | 3.1.1.28 | 1598_._305_._peg_._1326 | -
rxn07056 | H2O + Amide <=> NH3 + Carboxylic acid | cytosol | 3.5.1.1, 3.5.1.12, 3.5.1.19 | 1598_._305_._peg_._1500 | -
ATP:erythritol 4-phosphotransferase | ATP + Phycite <=> ADP + D-Erythritol 4-phosphate | cytosol | 2.7.1.27 | 1598_._305_._peg_._1820 | -
3-Oxooctodecanoyl-ACP:malonyl-[acyl-carrier-protein] C-acyltransferase (decarboxylating) | hexadecanoyl-acp + Malonyl-acyl-carrierprotein- => CO2 + ACP + 3-Oxooctodecanoyl-ACP | cytosol | 2.3.1.0 | 1598_._305_._peg_._1358 and 1598_._305_._peg_._1362 | -
rxn04132 | H2O + 5-Hydroxyisourate => CO2 + H+ + (R)-Allantoin | cytosol | - | - | -
ATP:viomycin O-phosphotransferase | ATP + Viomycin <=> ADP + H+ + O-Phosphoviomycin | cytosol | 2.7.1.103 | 1598_._305_._peg_._1492 | -
anteisopentadecanoyl-Diacylglycerol kinase | ATP + 1,2-Dianteisopentadecanoyl-sn-glycerol <=> ADP + 1,2-dianteisopentadecanoyl-sn-glycerol 3-phosphate | cytosol | 2.7.1.107 | 1598_._305_._peg_._1492 | -
anteisopentadecanoyl-phosphatidate cytidylyltransferase | CTP + 1,2-dianteisopentadecanoyl-sn-glycerol 3-phosphate <=> PPi + H+ + CDP-1,2-dianteisopentadecanoylglycerol | cytosol | 2.7.7.41 | 1598_._305_._peg_._828 | -
anteisopentadecanoyl-lipoteichoic acid synthesis (n=24), unlinked, D-alanine substituted | 24 ATP + 24 D-Alanine + Anteisopentadecanoyllipoteichoic acid (n=24), linked, unsubstituted => 24 PPi + 24 AMP + 47 H+ + Anteisopentadecanoyllipoteichoic acid (n=24), linked, D-alanine substituted | cytosol | - | 1598_._305_._peg_._1888 | -
ATP:protein-L-histidine N(pi)-phosphotransferase | ATP + Protein histidine <=> ADP + H+ + Protein N-pros-phosphohistidine | cytosol | 2.7.13.1 | 1598_._305_._peg_._1590 or 1598_._305_._peg_._275 | -
L-Serine hydro-lyase (adding homocysteine) | L-Serine + Selenohomocysteine <=> H2O + Selenocystathionine | cytosol | 4.2.1.22 | 1598_._305_._peg_._930 | -
isotetradecanoyl-lipoteichoic acid synthesis (n=24), linked, glucose substituted | 24 UDP-glucose + Isotetradecanoyllipoteichoic acid (n=24), linked, unsubstituted <=> 24 UDP + Isotetradecanoyllipoteichoic acid (n=24), linked, glucose substituted | cytosol | 2.4.1.52 | 1598_._305_._peg_._1162 | -
rxn06750 | CMP-N-acetylneuraminate + GM2 <=> CMP + H+ + GD2 | cytosol | 2.4.99.8 | 1598_._305_._peg_._1058 | -
4-methyl-trans-pent-2-enoyl-ACP:NAD+ oxidoreductase (A-specific) | NADH + H+ + 4-methyl-trans-pent-2-enoyl-ACP => NAD + 4-methyl-pentanoyl-ACP | cytosol | 1.3.1.0 | 1598_._305_._peg_._1368 | -
4-methyl-pentanoyl-ACP:malonyl-[acyl-carrier-protein] C-acyltransferase (decarboxylating) | Malonyl-acyl-carrierprotein- + 4-methyl-pentanoyl-ACP => CO2 + ACP + 6-methyl-3-oxo-heptanoyl-ACP | cytosol | 2.3.1.0 | 1598_._305_._peg_._1358 and 1598_._305_._peg_._1362 | -
12-methyl-trans-tridec-2-enoyl-ACP:NAD+ oxidoreductase (A-specific) | NADH + H+ + 12-methyl-trans-tridec-2-enoyl-ACP => NAD + 12-methyl-tridecanoyl-ACP | cytosol | 1.3.1.0 | 1598_._305_._peg_._1368 | -
12-methyl-tridecanoyl-ACP:malonyl-[acyl-carrier-protein] C-acyltransferase (decarboxylating) | Malonyl-acyl-carrierprotein- + 12-methyl-tridecanoyl-ACP => CO2 + ACP + 14-methyl-3-oxo-pentadecanoyl-ACP | cytosol | 2.3.1.0 | 1598_._305_._peg_._1358 and 1598_._305_._peg_._1362 | -
[Protein]-L-serine epimerase | Protein serine <=> [Protein]-D-serine | cytosol | 5.1.1.16 | 1598_._305_._peg_._1559 | -
CMP-N-acetylneuraminate:alpha-N-acetylneuraminyl-2,3-beta-D-galactoside alpha-2,8-N-acetylneuraminyltransferase | CMP-N-acetylneuraminate + alpha-N-Acetylneuraminyl-2,3-beta-D-galactosyl-R <=> CMP + H+ + alpha-N-Acetylneuraminyl-2,8-alpha-N-acetylneuraminyl-2,3-beta-D- galactosyl-R | cytosol | 2.4.99.8 | 1598_._305_._peg_._1058 | -
isohexadecanoyl-lipoteichoic acid synthesis (n=24), linked, glucose substituted | 24 UDP-glucose + Isohexadecanoyllipoteichoic acid (n=24), linked, unsubstituted <=> 24 UDP + Isohexadecanoyllipoteichoic acid (n=24), linked, glucose substituted | cytosol | 2.4.1.52 | 1598_._305_._peg_._1162 | -
Lysolecithin 2,3-acylmutase | 3-Lysolecithin <=> 2-Lysolecithin | cytosol | 5.4.1.1 | 1598_._305_._peg_._110 or 1598_._305_._peg_._1859 | -
3-Hydroxy-2-methylpropanoate:NAD+ oxidoreductase | NAD + 3-Hydroxyisobutyrate <=> NADH + H+ + 3-Oxo-2-methylpropanoate | cytosol | 1.1.1.31 | 1598_._305_._peg_._1284 | -
Dihydrolipoamide:NAD+ oxidoreductase | NAD + Dihydrolipoamide <=> NADH + H+ + Lipoamide | cytosol | 1.8.1.4 | 1598_._305_._peg_._1571 or 1598_._305_._peg_._66 | -
diacylglycerol kinase (n-C12:0) | ATP + 1,2-Diacyl-sn-glycerol didodecanoyl <=> ADP + 1,2-didodecanoyl-sn-glycerol 3-phosphate | cytosol | 2.7.1.107 | 1598_._305_._peg_._1492 | -
CDP-diacylglycerol synthetase (n-C12:0) | CTP + 1,2-didodecanoyl-sn-glycerol 3-phosphate <=> PPi + H+ + CDP-1,2-didodecanoylglycerol | cytosol | 2.7.7.41 | 1598_._305_._peg_._828 | -
glucosyltransferase III (LPS core synthesis) | UDP-glucose + glucosyl-galactosyl-glucosyl-inner core oligosaccharide lipid A <=> UDP + glucosyl-glucosyl-galactosyl-glucosyl-inner core oligosaccharide lipid A | cytosol | - | 1598_._305_._peg_._731 | -
8-methyl-trans-non-2-enoyl-ACP:NAD+ oxidoreductase (A-specific) | NADH + H+ + 8-methyl-trans-non-2-enoyl-ACP => NAD + 8-methyl-nonanoyl-ACP | cytosol | 1.3.1.0 | 1598_._305_._peg_._1368 | -
8-methyl-nonanoyl-ACP:malonyl-[acyl-carrier-protein] C-acyltransferase (decarboxylating) | Malonyl-acyl-carrierprotein- + 8-methyl-nonanoyl-ACP => CO2 + ACP + 10-methyl-3-oxo-undecanoyl-ACP | cytosol | 2.3.1.0 | 1598_._305_._peg_._1358 and 1598_._305_._peg_._1362 | -
Undecaprenyl-diphospho-N-acetylmuramoyl-(N-acetylglucosamine)- | ATP + NH3 + Undecaprenyl-diphospho-N-acetylmuramoyl--N-acetylglucosamine-L-ala-D-glu-meso-2-6-diaminopimeloyl-D-ala-D-ala => ADP + Phosphate + H+ + Undecaprenyl-diphospho-N-acetylmuramoyl-(N-acetylglucosamine)-L-alanyl-D-glutaminyl-meso-2,6-diaminopimeloyl-D-alanyl-D-alanine | cytosol | 6.3.1.2 | 1598_._305_._peg_._1082 | -
adenylate kinase (Inorganic triphosphate) | AMP + Triphosphate <=> ADP + PPi | cytosol | - | 1598_._305_._peg_._1199 | -
rxn04133 | H2O + 5-Hydroxyisourate => CO2 + H+ + Allantoin | cytosol | - | - | -
Acetamide amidohydrolase | H2O + Acetamide => NH3 + Acetate | cytosol | 3.5.1.4 | 1598_._305_._peg_._308 | -
hydrogen peroxide reductase (thioredoxin) | H2O2 + trdrd => 2 H2O + trdox | cytosol | 1.11.1.- | Thioredoxin or Thioredoxin | -
trans-Octodec-2-enoyl-ACP:NAD+ oxidoreductase (A-specific) | NADH + H+ + trans-Octodec-2-enoyl-ACP => NAD + Octodecanoyl-ACP | cytosol | 1.3.1.0 | 1598_._305_._peg_._1368 | -
isotetradecanoyl-Diacylglycerol kinase | ATP + 1,2-Diisotetradecanoyl-sn-glycerol <=> ADP + 1,2-diisotetradecanoyl-sn-glycerol 3-phosphate | cytosol | 2.7.1.107 | 1598_._305_._peg_._1492 | -
isotetradecanoyl-phosphatidate cytidylyltransferase | CTP + 1,2-diisotetradecanoyl-sn-glycerol 3-phosphate <=> PPi + H+ + CDP-1,2-diisotetradecanoylglycerol | cytosol | 2.7.7.41 | 1598_._305_._peg_._828 | -
rxn06759 | CMP-N-acetylneuraminate + GM1 <=> CMP + H+ + GD1b | cytosol | 2.4.99.8 | 1598_._305_._peg_._1058 | -
diacylglycerol kinase (n-C14:0) | ATP + 1,2-Diacyl-sn-glycerol ditetradecanoyl <=> ADP + 1,2-ditetradecanoyl-sn-glycerol 3-phosphate | cytosol | 2.7.1.107 | 1598_._305_._peg_._1492 | -
CDP-diacylglycerol synthetase (n-C14:0) | CTP + 1,2-ditetradecanoyl-sn-glycerol 3-phosphate <=> PPi + H+ + CDP-1,2-ditetradecanoylglycerol | cytosol | 2.7.7.41 | 1598_._305_._peg_._828 | -
2-dehydropantoate formaldehyde-lyase (3-methyl-2-oxobutanoate-forming) | 2-Dehydropantoate <=> Formaldehyde + 3-Methyl-2-oxobutanoate | cytosol | 2.1.2.11, 4.1.2.12 | 1598_._305_._peg_._319 | -
formaldehyde:NAD+ oxidoreductase (mycothiol-formylating) | NAD + Formaldehyde + Mycothiol <=> NADH + H+ + S-Formylmycothiol | cytosol | 1.2.1.-, 1.2.1.66 | 1598_._305_._peg_._1532 | -
diacylglycerol kinase (n-C16:1) | ATP + 1,2-Diacyl-sn-glycerol dihexadec-9-enoyl <=> ADP + 1,2-dihexadec-9-enoyl-sn-glycerol 3-phosphate | cytosol | 2.7.1.107 | 1598_._305_._peg_._1492 | -
CDP-diacylglycerol synthetase (n-C16:1) | CTP + 1,2-dihexadec-9-enoyl-sn-glycerol 3-phosphate <=> PPi + H+ + CDP-1,2-dihexadec-9-enoylglycerol | cytosol | 2.7.7.41 | 1598_._305_._peg_._828 | -
CDP-glycerol:poly(glycerophosphate) glycerophosphotransferase | 45 CDPglycerol + N-Acetyl-beta-D-mannosaminyl-1,4-N-acetyl-D- glucosaminyldiphosphoundecaprenol => 45 CMP + 45 H+ + Prenol-45n teichoic acid | cytosol | 2.7.8.12 | - | -
Poly(glycerol-phosphate) alpha-glucosyltransferase | 45 UDP-glucose + Prenol-45n teichoic acid <=> 45 UDP + Prenol-45n teichoic acid-glucose substituted | cytosol | 2.4.1.52 | 1598_._305_._peg_._1162 | -
D-alanine-poly(phosphoribitol) ligase | 45 ATP + 45 D-Alanine + Prenol-45n teichoic acid => 45 PPi + 45 AMP + 90 H+ + Prenol-45n teichoic acid-alanine substituted | cytosol | 6.1.1.13 | 1598_._305_._peg_._1888 and 1598_._305_._peg_._1890 and 1598_._305_._peg_._1891 | -
stearoyl-UDP-glucosyltransferase (monoglucosyl) | UDP-glucose + 1,2-Diacyl-sn-glycerol dioctadecanoyl => UDP + Monoglucosyl-1,2 distearoylglycerol | cytosol | - | - | -
stearoyl-UDP-glucosyltransferase (diglucosyl) | UDP-glucose + Monoglucosyl-1,2 distearoylglycerol => UDP + Diglucosyl-1,2 distearoylglycerol | cytosol | - | - | -
stearoyl-lipoteichoic acid synthesis (n=24), linked, unsubstituted | 24 CDPglycerol + Diglucosyl-1,2 distearoylglycerol => 24 CMP + 24 H+ + Stearoyllipoteichoic acid (n=24), linked, unsubstituted | cytosol | 2.7.8.12 | - | -
stearoyl-lipoteichoic acid synthesis (n=24), linked, glucose substituted | 24 UDP-glucose + Stearoyllipoteichoic acid (n=24), linked, unsubstituted <=> 24 UDP + Stearoyllipoteichoic acid (n=24), linked, glucose substituted | cytosol | 2.4.1.52 | 1598_._305_._peg_._1162 | -
stearoyl-lipoteichoic acid synthesis (n=24), unlinked, D-alanine substituted | 24 ATP + 24 D-Alanine + Stearoyllipoteichoic acid (n=24), linked, unsubstituted => 24 PPi + 24 AMP + 48 H+ + Stearoyllipoteichoic acid (n=24), linked, D-alanine substituted | cytosol | - | 1598_._305_._peg_._1888 | -
stearoyl-lipoteichoic acid synthesis (n=24), linked, N-acetylglucosamine substituted | 24 UDP-N-acetylglucosamine + Stearoyllipoteichoic acid (n=24), linked, unsubstituted => 24 UDP + Stearoyllipoteichoic acid (n=24), linked, N-acetyl-D-glucosamine | cytosol | 2.7.8.- | - | -
(S)-2-methylbutanoyl-CoA:oxygen 2,3-oxidoreductase | 2 H2O + 2 Tiglyl-CoA => O2 + 2 2-Methylbutyryl-CoA | cytosol | 1.3.99.2 | - | -
Lysophospholipase L1 (2-acylglycerophosphoglycerol, n-C18:0) (periplasm) | H+ + ocdca + Glycerophosphoglycerol => H2O + 1-Acyl-sn-glycero-3-phosphoglycerol octadecanoyl | cytosol | 3.1.1.5 | - | -
Phospholipase A2 (phosphatidylglycerol, n-C18:0) (periplasm) | H+ + ocdca + 1-Acyl-sn-glycero-3-phosphoglycerol octadecanoyl => H2O + Phosphatidylglycerol dioctadecanoyl | cytosol | 3.1.1.4 | - | -
stearoyl-cardiolipin synthase | 2 Phosphatidylglycerol dioctadecanoyl => Glycerol + Stearoylcardiolipin (B. subtilis) | cytosol | - | - | -
2-octaprenyl-6-methoxyphenol hydroxylase | O2 + 2-Octaprenyl-6-methoxyphenol => H2O + 2-Octaprenyl-6-methoxy-1,4-benzoquinone | cytosol | - | - | -
Adenosine 3',5'-bisphosphate 3'-phosphohydrolase | H2O + Adenosine 3-5-bisphosphate => Phosphate + AMP | cytosol | 3.1.3.7 | - | -
TECA4S | H2O + 30 UDP-glucose + 30 UDP-N-acetyl-D-galactosamine => 30 UDP + 30 H+ + 30 UMP + tcam | cytosol | - | - | -
anteisoheptadecanoyl-UDP-glucosyltransferase (monoglucosyl) | UDP-glucose + 1,2-Dianteisoheptadecanoyl-sn-glycerol => UDP + Monoglucosyl-1,2 dianteisoheptadecanoylglycerol | cytosol | - | - | -
anteisoheptadecanoyl-UDP-glucosyltransferase (diglucosyl) | UDP-glucose + Monoglucosyl-1,2 dianteisoheptadecanoylglycerol => UDP + Diglucosyl-1,2 dianteisoheptadecanoylglycerol | cytosol | - | - | -
anteisoheptadecanoyl-lipoteichoic acid synthesis (n=24), linked, unsubstituted | 24 CDPglycerol + Diglucosyl-1,2 dianteisoheptadecanoylglycerol => 24 CMP + 24 H+ + Anteisoheptadecanoyllipoteichoic acid (n=24), linked, unsubstituted | cytosol | 2.7.8.12 | - | -
anteisoheptadecanoyl-lipoteichoic acid synthesis (n=24), linked, glucose substituted | 24 UDP-glucose + Anteisoheptadecanoyllipoteichoic acid (n=24), linked, unsubstituted <=> 24 UDP + Anteisoheptadecanoyllipoteichoic acid (n=24), linked, glucose substituted | cytosol | 2.4.1.52 | 1598_._305_._peg_._1162 | -
anteisoheptadecanoyl-lipoteichoic acid synthesis (n=24), unlinked, D-alanine substituted | 24 ATP + 24 D-Alanine + Anteisoheptadecanoyllipoteichoic acid (n=24), linked, unsubstituted => 24 PPi + 24 AMP + 48 H+ + Anteisoheptadecanoyllipoteichoic acid (n=24), linked, D-alanine substituted | cytosol | - | 1598_._305_._peg_._1888 | -
anteisoheptadecanoyl-lipoteichoic acid synthesis (n=24), linked, N-acetylglucosamine substituted | 24 UDP-N-acetylglucosamine + Anteisoheptadecanoyllipoteichoic acid (n=24), linked, unsubstituted => 24 UDP + Anteisoheptadecanoyllipoteichoic acid (n=24), linked, N-acetyl-D-glucosamine | cytosol | 2.7.8.- | - | -
2-octaprenylphenol hydroxylase | O2 + 2 2-Octaprenylphenol => 2 2-Octaprenyl-6-hydroxyphenol | cytosol | - | - | -
Lysophospholipase L2 (2-acylglycerophosphoethanolamine, n-C18:0) | H+ + Glycerophosphoethanolamine + ocdca => H2O + 2-Acyl-sn-glycero-3-phosphoethanolamine (n-C18:0) | cytosol | 3.1.1.5 | - | -
Phospholipase A1 (phosphatidylethanolamine, n-C18:0) (periplasm) | H+ + ocdca + 2-Acyl-sn-glycero-3-phosphoethanolamine (n-C18:0) => H2O + phosphatidylethanolamine dioctadecanoyl | cytosol | 3.1.1.32 | - | -
isoheptadecanoyl-UDP-glucosyltransferase (monoglucosyl) | UDP-glucose + 1,2-Diisoheptadecanoyl-sn-glycerol => UDP + Monoglucosyl-1,2 diisoheptadecanoylglycerol | cytosol | - | - | -
isoheptadecanoyl-UDP-glucosyltransferase (diglucosyl) | UDP-glucose + Monoglucosyl-1,2 diisoheptadecanoylglycerol => UDP + Diglucosyl-1,2 diisoheptadecanoylglycerol | cytosol | - | - | -
isoheptadecanoyl-lipoteichoic acid synthesis (n=24), linked, unsubstituted | 24 CDPglycerol + Diglucosyl-1,2 diisoheptadecanoylglycerol => 24 CMP + 24 H+ + Isoheptadecanoyllipoteichoic acid (n=24), linked, unsubstituted | cytosol | 2.7.8.12 | - | -
isoheptadecanoyl-lipoteichoic acid synthesis (n=24), linked, glucose substituted | 24 UDP-glucose + Isoheptadecanoyllipoteichoic acid (n=24), linked, unsubstituted <=> 24 UDP + Isoheptadecanoyllipoteichoic acid (n=24), linked, glucose substituted | cytosol | 2.4.1.52 | 1598_._305_._peg_._1162 | -
isoheptadecanoyl-lipoteichoic acid synthesis (n=24), unlinked, D-alanine substituted | 24 ATP + 24 D-Alanine + Isoheptadecanoyllipoteichoic acid (n=24), linked, unsubstituted => 24 PPi + 24 AMP + 48 H+ + Isoheptadecanoyllipoteichoic acid (n=24), linked, D-alanine substituted | cytosol | - | 1598_._305_._peg_._1888 | -
isoheptadecanoyl-lipoteichoic acid synthesis (n=24), linked, N-acetylglucosamine substituted | 24 UDP-N-acetylglucosamine + Isoheptadecanoyllipoteichoic acid (n=24), linked, unsubstituted => 24 UDP + Isoheptadecanoyllipoteichoic acid (n=24), linked, N-acetyl-D-glucosamine | cytosol | 2.7.8.- | - | -
trans-hexaprenyltranstransferase | Isopentenyldiphosphate + all-trans-Hexaprenyl diphosphate => PPi + H+ + all-trans-Heptaprenyl diphosphate | cytosol | 2.5.1.-, 2.5.1.30 | - | -
rxn12008 | Isopentenyldiphosphate + all-trans-Heptaprenyl diphosphate => PPi + H+ + Farnesylfarnesylgeraniol | cytosol | 2.5.1.- | - | -
acyl-CoA dehydrogenase (isovaleryl-CoA) | NADH + H+ + Dimethylacryloyl-CoA => NAD + Isovaleryl-CoA | cytosol | 1.3.99.10 | - | -
biotin-carboxyl-carrier-protein:carbon-dioxide ligase (ADP-forming) | ATP + H2CO3 + Holo-[carboxylase] <=> ADP + Phosphate + H+ + Carboxybiotin-carboxyl-carrier protein | cytosol | 6.3.4.14 | 1598_._305_._peg_._1363 and 1598_._305_._peg_._1365 | -
Acetyl-CoA:carbon-dioxide ligase (ADP-forming) | Acetyl-CoA + Carboxybiotin-carboxyl-carrier protein => Malonyl-CoA + Holo-[carboxylase] | cytosol | 6.4.1.2 | 1598_._305_._peg_._1366 and 1598_._305_._peg_._1367 | -
NADH dehydrogenase (menaquinone-8 & 0 protons) | NADH + H+ + Menaquinone 8 => NAD + Menaquinol 8 | cytosol | 1.6.5.3 | 1598_._305_._peg_._1121 | -
L-Lactate dehydrogenase (menaquinone) | L-Lactate + Menaquinone 8 => Pyruvate + Menaquinol 8 | cytosol | 1.1.2.3 | 1598_._305_._peg_._185 or 1598_._305_._peg_._496 or 1598_._305_._peg_._645 or 1598_._305_._peg_._663 | -
S-Adenosyl-L-methionine:unsaturated-phospholipid methyltransferase (methenylating) | S-Adenosyl-L-methionine + Phospholipid olefinic fatty acid <=> S-Adenosyl-homocysteine + H+ + Phospholipid methylene fatty acid | cytosol | 2.1.1.16 | 1598_._305_._peg_._1018 | -
S-adenosylmethione:2-demthylmenaquinone methyltransferase (menaquinone 7) | S-Adenosyl-homocysteine + H+ + Menaquinone 7 => S-Adenosyl-L-methionine + 2dmmq7 | cytosol | - | - | -
S-adenosylmethione:2-demethylmenaquinone methyltransferase | S-Adenosyl-L-methionine + 2-Demethylmenaquinone 8 => S-Adenosyl-homocysteine + H+ + Menaquinone 8 | cytosol | - | - | -
1,4-dihydroxy-2-naphthoate octaprenyltransferase | NADH + CO2 + PPi + H+ + 2dmmq7 => NAD + 1-4-Dihydroxy-2-naphthoate + all-trans-Heptaprenyl diphosphate | cytosol | - | - | -